Riboflavin metabolism in Pseudomonas ogarae
Subsystem of KBase model GCF_000237065.1, a genome-scale metabolic model of Pseudomonas ogarae. It holds 9 reactions and 8 genes.
The model file names no subsystems; reactions are grouped by the subsystem or pathway that their identifiers have in BiGG, VMH, KEGG or MetaCyc, so a group may be only a fragment of its pathway.

reaction | equation | compartment | EC | gene rule | PMID
rxn05040_c0: D-ribulose 5-phosphate formate-lyase (L-3,4-dihydroxybutan-2-one 4-phosphate-forming) | D-Ribulose5-phosphate => Formate + H+ + 3-4-dihydroxy-2-butanone4-phosphate | cytosol | 4.1.99.12 | PSF113_RS43535 and PSF113_RS56975 and PSF113_RS57005 | -
rxn03080_c0: 5-amino-6-(D-ribitylamino)uracil butanedionetransferase | 4--1-D-Ribitylamino-5-aminouracil + 3-4-dihydroxy-2-butanone4-phosphate <=> 2 H2O + Phosphate + H+ + 6-7-Dimethyl-8--1-D-ribityllumazine | cytosol | 2.5.1.78 | PSF113_RS57000 and PSF113_RS53190 | -
rxn00048_c0: 6,7-Dimethyl-8-(1-D-ribityl)lumazine:6,7-dimethyl-8-(1-D-ribityl)lumazine 2,3-butanediyltransferase | H+ + 2 6-7-Dimethyl-8--1-D-ribityllumazine => Riboflavin + 4--1-D-Ribitylamino-5-aminouracil | cytosol | 2.5.1.9 | PSF113_RS57010 | -
rxn00392_c0: ATP:riboflavin 5'-phosphotransferase | ATP + Riboflavin <=> ADP + FMN + H+ | cytosol | 2.7.1.26 | PSF113_RS56015 | -
rxn00122_c0: ATP:FMN adenylyltransferase | ATP + FMN => PPi + FAD | cytosol | 2.7.7.2 | PSF113_RS56015 | -
rxn00300_c0: GTP 7,8-8,9-dihydrolase (diphosphate-forming) | 3 H2O + GTP => PPi + Formate + 3 H+ + 2,5-Diamino-6-(5'-phosphoribosylamino)-4-pyrimidineone | cytosol | 3.5.4.25 | PSF113_RS57005 and PSF113_RS56975 and PSF113_RS43535 | -
rxn02475_c0: 2,5-Diamino-6-hydroxy-4-(5-phosphoribosylamino)-pyrimidine 2-aminohydrolase | H2O + H+ + 2,5-Diamino-6-(5'-phosphoribosylamino)-4-pyrimidineone => NH3 + 5-Amino-6--5-phosphoribosylaminouracil | cytosol | 3.5.4.26 | PSF113_RS57015 | -
rxn02474_c0: 5-amino-6-(5-phosphoribitylamino)uracil:NADP+ 1'-oxidoreductase | NADP + 5-Amino-6--5-phosphoribitylaminouracil <=> NADPH + H+ + 5-Amino-6--5-phosphoribosylaminouracil | cytosol | 1.1.1.193 | PSF113_RS57015 | -
rxn05039_c0: pyrimidine phosphatase | H2O + 5-Amino-6--5-phosphoribitylaminouracil => Phosphate + 4--1-D-Ribitylamino-5-aminouracil | cytosol | 3.1.3.-, 3.1.3.104 | - | -